BOFsensitivity_Pt (jdtibochab/sensitivityAnalysis): Triacylglycerol biosynthesis (part 8 of 11)
Organism: Phaeodactylum tricornutum CCAP 1055/1
1121 reactions and 6 genes.

732. Phospholipid: diacylglycerol acyltransferase (16:1(9Z)/20:5(5Z,8Z,11Z,14Z,17Z)/20:4(5Z,8Z,11Z,14Z))
   1,2-Diacyl-sn-glycerol(16:1(9Z)/20:5(5Z,8Z,11Z,14Z,17Z)) + Phosphatidylethanolamine(20:5(5Z,8Z,11Z,14Z,17Z)/20:4(5Z,8Z,11Z,14Z)) → 1-20:5(5Z,8Z,11Z,14Z,17Z)-2-lysophosphatidylethanolamine + Triacylglycerol (16:1(9Z)/20:5(5Z,8Z,11Z,14Z,17Z)/20:4(5Z,8Z,11Z,14Z))  (cytosol)
   Genes: PHATRDRAFT_49702

733. Phospholipid: diacylglycerol acyltransferase (16:1(9Z)/20:5(5Z,8Z,11Z,14Z,17Z)/20:4(5Z,8Z,11Z,14Z))
   1,2-Diacyl-sn-glycerol(16:1(9Z)/20:5(5Z,8Z,11Z,14Z,17Z)) + Phosphatidylethanolamine(22:6(4Z,7Z,10Z,13Z,16Z,19Z)/20:4(5Z,8Z,11Z,14Z)) → 1-22:6(4Z,7Z,10Z,13Z,16Z,19Z)-2-lysophosphatidylethanolamine + Triacylglycerol (16:1(9Z)/20:5(5Z,8Z,11Z,14Z,17Z)/20:4(5Z,8Z,11Z,14Z))  (cytosol)
   Genes: PHATRDRAFT_49702

734. Phospholipid: diacylglycerol acyltransferase (16:1(9Z)/20:5(5Z,8Z,11Z,14Z,17Z)/22:6(4Z,7Z,10Z,13Z,16Z,19Z))
   1,2-Diacyl-sn-glycerol(16:1(9Z)/20:5(5Z,8Z,11Z,14Z,17Z)) + Phosphatidylcholine(14:0/22:6(4Z,7Z,10Z,13Z,16Z,19Z)) → 1-14:0-2-lysophosphatidylcholine + Triacylglycerol (16:1(9Z)/20:5(5Z,8Z,11Z,14Z,17Z)/22:6(4Z,7Z,10Z,13Z,16Z,19Z))  (cytosol)
   Genes: PHATRDRAFT_49702

735. Phospholipid: diacylglycerol acyltransferase (16:1(9Z)/20:5(5Z,8Z,11Z,14Z,17Z)/22:6(4Z,7Z,10Z,13Z,16Z,19Z))
   1,2-Diacyl-sn-glycerol(16:1(9Z)/20:5(5Z,8Z,11Z,14Z,17Z)) + Phosphatidylcholine(16:0/22:6(4Z,7Z,10Z,13Z,16Z,19Z)) → 1-16:0-2-lysophosphatidylcholine + Triacylglycerol (16:1(9Z)/20:5(5Z,8Z,11Z,14Z,17Z)/22:6(4Z,7Z,10Z,13Z,16Z,19Z))  (cytosol)
   Genes: PHATRDRAFT_49702

736. Phospholipid: diacylglycerol acyltransferase (16:1(9Z)/20:5(5Z,8Z,11Z,14Z,17Z)/22:6(4Z,7Z,10Z,13Z,16Z,19Z))
   1,2-Diacyl-sn-glycerol(16:1(9Z)/20:5(5Z,8Z,11Z,14Z,17Z)) + Phosphatidylcholine(16:1(9Z)/22:6(4Z,7Z,10Z,13Z,16Z,19Z)) → 1-16:1(9Z)-2-lysophosphatidylcholine + Triacylglycerol (16:1(9Z)/20:5(5Z,8Z,11Z,14Z,17Z)/22:6(4Z,7Z,10Z,13Z,16Z,19Z))  (cytosol)
   Genes: PHATRDRAFT_49702

737. Phospholipid: diacylglycerol acyltransferase (16:1(9Z)/20:5(5Z,8Z,11Z,14Z,17Z)/22:6(4Z,7Z,10Z,13Z,16Z,19Z))
   1,2-Diacyl-sn-glycerol(16:1(9Z)/20:5(5Z,8Z,11Z,14Z,17Z)) + Phosphatidylcholine(18:0/22:6(4Z,7Z,10Z,13Z,16Z,19Z)) → 1-18:0-2-lysophosphatidylcholine + Triacylglycerol (16:1(9Z)/20:5(5Z,8Z,11Z,14Z,17Z)/22:6(4Z,7Z,10Z,13Z,16Z,19Z))  (cytosol)
   Genes: PHATRDRAFT_49702

738. Phospholipid: diacylglycerol acyltransferase (16:1(9Z)/20:5(5Z,8Z,11Z,14Z,17Z)/22:6(4Z,7Z,10Z,13Z,16Z,19Z))
   1,2-Diacyl-sn-glycerol(16:1(9Z)/20:5(5Z,8Z,11Z,14Z,17Z)) + Phosphatidylcholine(18:1(9Z)/22:6(4Z,7Z,10Z,13Z,16Z,19Z)) → 1-18:1(9Z)-2-lysophosphatidylcholine + Triacylglycerol (16:1(9Z)/20:5(5Z,8Z,11Z,14Z,17Z)/22:6(4Z,7Z,10Z,13Z,16Z,19Z))  (cytosol)
   Genes: PHATRDRAFT_49702

739. Phospholipid: diacylglycerol acyltransferase (16:1(9Z)/20:5(5Z,8Z,11Z,14Z,17Z)/22:6(4Z,7Z,10Z,13Z,16Z,19Z))
   1,2-Diacyl-sn-glycerol(16:1(9Z)/20:5(5Z,8Z,11Z,14Z,17Z)) + Phosphatidylcholine(20:5(5Z,8Z,11Z,14Z,17Z)/22:6(4Z,7Z,10Z,13Z,16Z,19Z)) → 1-20:5(5Z,8Z,11Z,14Z,17Z)-2-lysophosphatidylcholine + Triacylglycerol (16:1(9Z)/20:5(5Z,8Z,11Z,14Z,17Z)/22:6(4Z,7Z,10Z,13Z,16Z,19Z))  (cytosol)
   Genes: PHATRDRAFT_49702

740. Phospholipid: diacylglycerol acyltransferase (16:1(9Z)/20:5(5Z,8Z,11Z,14Z,17Z)/22:6(4Z,7Z,10Z,13Z,16Z,19Z))
   1,2-Diacyl-sn-glycerol(16:1(9Z)/20:5(5Z,8Z,11Z,14Z,17Z)) + Phosphatidylcholine(22:6(4Z,7Z,10Z,13Z,16Z,19Z)/22:6(4Z,7Z,10Z,13Z,16Z,19Z)) → 1-22:6(4Z,7Z,10Z,13Z,16Z,19Z)-2-lysophosphatidylcholine + Triacylglycerol (16:1(9Z)/20:5(5Z,8Z,11Z,14Z,17Z)/22:6(4Z,7Z,10Z,13Z,16Z,19Z))  (cytosol)
   Genes: PHATRDRAFT_49702

741. Phospholipid: diacylglycerol acyltransferase (16:1(9Z)/20:5(5Z,8Z,11Z,14Z,17Z)/22:6(4Z,7Z,10Z,13Z,16Z,19Z))
   1,2-Diacyl-sn-glycerol(16:1(9Z)/20:5(5Z,8Z,11Z,14Z,17Z)) + Phosphatidylcholine(18:2(9Z,12Z)/22:6(4Z,7Z,10Z,13Z,16Z,19Z)) → 1-18:2(9Z,12Z)-2-lysophosphatidylcholine + Triacylglycerol (16:1(9Z)/20:5(5Z,8Z,11Z,14Z,17Z)/22:6(4Z,7Z,10Z,13Z,16Z,19Z))  (cytosol)
   Genes: PHATRDRAFT_49702

742. Phospholipid: diacylglycerol acyltransferase (16:1(9Z)/20:5(5Z,8Z,11Z,14Z,17Z)/22:6(4Z,7Z,10Z,13Z,16Z,19Z))
   1,2-Diacyl-sn-glycerol(16:1(9Z)/20:5(5Z,8Z,11Z,14Z,17Z)) + Phosphatidylethanolamine(14:0/22:6(4Z,7Z,10Z,13Z,16Z,19Z)) → 1-Acyl-sn-glycero-3-phosphoethanolamine (n-C14:0) + Triacylglycerol (16:1(9Z)/20:5(5Z,8Z,11Z,14Z,17Z)/22:6(4Z,7Z,10Z,13Z,16Z,19Z))  (cytosol)
   Genes: PHATRDRAFT_49702

743. Phospholipid: diacylglycerol acyltransferase (16:1(9Z)/20:5(5Z,8Z,11Z,14Z,17Z)/22:6(4Z,7Z,10Z,13Z,16Z,19Z))
   1,2-Diacyl-sn-glycerol(16:1(9Z)/20:5(5Z,8Z,11Z,14Z,17Z)) + Phosphatidylethanolamine(16:0/22:6(4Z,7Z,10Z,13Z,16Z,19Z)) → 1-Acyl-sn-glycero-3-phosphoethanolamine (n-C16:0) + Triacylglycerol (16:1(9Z)/20:5(5Z,8Z,11Z,14Z,17Z)/22:6(4Z,7Z,10Z,13Z,16Z,19Z))  (cytosol)
   Genes: PHATRDRAFT_49702

744. Phospholipid: diacylglycerol acyltransferase (16:1(9Z)/20:5(5Z,8Z,11Z,14Z,17Z)/22:6(4Z,7Z,10Z,13Z,16Z,19Z))
   1,2-Diacyl-sn-glycerol(16:1(9Z)/20:5(5Z,8Z,11Z,14Z,17Z)) + Phosphatidylethanolamine(16:1(9Z)/22:6(4Z,7Z,10Z,13Z,16Z,19Z)) → 1-Acyl-sn-glycero-3-phosphoethanolamine (n-C16:1) + Triacylglycerol (16:1(9Z)/20:5(5Z,8Z,11Z,14Z,17Z)/22:6(4Z,7Z,10Z,13Z,16Z,19Z))  (cytosol)
   Genes: PHATRDRAFT_49702

745. Phospholipid: diacylglycerol acyltransferase (16:1(9Z)/20:5(5Z,8Z,11Z,14Z,17Z)/22:6(4Z,7Z,10Z,13Z,16Z,19Z))
   1,2-Diacyl-sn-glycerol(16:1(9Z)/20:5(5Z,8Z,11Z,14Z,17Z)) + Phosphatidylethanolamine(18:0/22:6(4Z,7Z,10Z,13Z,16Z,19Z)) → 1-Acyl-sn-glycero-3-phosphoethanolamine (n-C18:0) + Triacylglycerol (16:1(9Z)/20:5(5Z,8Z,11Z,14Z,17Z)/22:6(4Z,7Z,10Z,13Z,16Z,19Z))  (cytosol)
   Genes: PHATRDRAFT_49702

746. Phospholipid: diacylglycerol acyltransferase (16:1(9Z)/20:5(5Z,8Z,11Z,14Z,17Z)/22:6(4Z,7Z,10Z,13Z,16Z,19Z))
   1,2-Diacyl-sn-glycerol(16:1(9Z)/20:5(5Z,8Z,11Z,14Z,17Z)) + Phosphatidylethanolamine(18:1(9Z)/22:6(4Z,7Z,10Z,13Z,16Z,19Z)) → 1-Acyl-sn-glycero-3-phosphoethanolamine (n-C18:1) + Triacylglycerol (16:1(9Z)/20:5(5Z,8Z,11Z,14Z,17Z)/22:6(4Z,7Z,10Z,13Z,16Z,19Z))  (cytosol)
   Genes: PHATRDRAFT_49702

747. Phospholipid: diacylglycerol acyltransferase (16:1(9Z)/20:5(5Z,8Z,11Z,14Z,17Z)/22:6(4Z,7Z,10Z,13Z,16Z,19Z))
   1,2-Diacyl-sn-glycerol(16:1(9Z)/20:5(5Z,8Z,11Z,14Z,17Z)) + Phosphatidylethanolamine(20:5(5Z,8Z,11Z,14Z,17Z)/22:6(4Z,7Z,10Z,13Z,16Z,19Z)) → 1-20:5(5Z,8Z,11Z,14Z,17Z)-2-lysophosphatidylethanolamine + Triacylglycerol (16:1(9Z)/20:5(5Z,8Z,11Z,14Z,17Z)/22:6(4Z,7Z,10Z,13Z,16Z,19Z))  (cytosol)
   Genes: PHATRDRAFT_49702

748. Phospholipid: diacylglycerol acyltransferase (16:1(9Z)/20:5(5Z,8Z,11Z,14Z,17Z)/22:6(4Z,7Z,10Z,13Z,16Z,19Z))
   1,2-Diacyl-sn-glycerol(16:1(9Z)/20:5(5Z,8Z,11Z,14Z,17Z)) + Phosphatidylethanolamine(22:6(4Z,7Z,10Z,13Z,16Z,19Z)/22:6(4Z,7Z,10Z,13Z,16Z,19Z)) → 1-22:6(4Z,7Z,10Z,13Z,16Z,19Z)-2-lysophosphatidylethanolamine + Triacylglycerol (16:1(9Z)/20:5(5Z,8Z,11Z,14Z,17Z)/22:6(4Z,7Z,10Z,13Z,16Z,19Z))  (cytosol)
   Genes: PHATRDRAFT_49702

749. Phospholipid: diacylglycerol acyltransferase (16:1(9Z)/20:5(5Z,8Z,11Z,14Z,17Z)/22:6(4Z,7Z,10Z,13Z,16Z,19Z))
   1,2-Diacyl-sn-glycerol(16:1(9Z)/20:5(5Z,8Z,11Z,14Z,17Z)) + Phosphatidylethanolamine(18:2(9Z,12Z)/22:6(4Z,7Z,10Z,13Z,16Z,19Z)) → 1-18:2(9Z,12Z)-2-lysophosphatidylethanolamine + Triacylglycerol (16:1(9Z)/20:5(5Z,8Z,11Z,14Z,17Z)/22:6(4Z,7Z,10Z,13Z,16Z,19Z))  (cytosol)
   Genes: PHATRDRAFT_49702

750. Phospholipid: diacylglycerol acyltransferase (16:1(9Z)/20:5(5Z,8Z,11Z,14Z,17Z)/18:2(9Z,12Z))
   1,2-Diacyl-sn-glycerol(16:1(9Z)/20:5(5Z,8Z,11Z,14Z,17Z)) + Phosphatidylcholine(14:0/18:2(9Z,12Z)) → 1-14:0-2-lysophosphatidylcholine + Triacylglycerol (16:1(9Z)/20:5(5Z,8Z,11Z,14Z,17Z)/18:2(9Z,12Z))  (cytosol)
   Genes: PHATRDRAFT_49702

751. Phospholipid: diacylglycerol acyltransferase (16:1(9Z)/20:5(5Z,8Z,11Z,14Z,17Z)/18:2(9Z,12Z))
   1,2-Diacyl-sn-glycerol(16:1(9Z)/20:5(5Z,8Z,11Z,14Z,17Z)) + Phosphatidylcholine(16:0/18:2(9Z,12Z)) → 1-16:0-2-lysophosphatidylcholine + Triacylglycerol (16:1(9Z)/20:5(5Z,8Z,11Z,14Z,17Z)/18:2(9Z,12Z))  (cytosol)
   Genes: PHATRDRAFT_49702

752. Phospholipid: diacylglycerol acyltransferase (16:1(9Z)/20:5(5Z,8Z,11Z,14Z,17Z)/18:2(9Z,12Z))
   1,2-Diacyl-sn-glycerol(16:1(9Z)/20:5(5Z,8Z,11Z,14Z,17Z)) + Phosphatidylcholine(16:1(9Z)/18:2(9Z,12Z)) → 1-16:1(9Z)-2-lysophosphatidylcholine + Triacylglycerol (16:1(9Z)/20:5(5Z,8Z,11Z,14Z,17Z)/18:2(9Z,12Z))  (cytosol)
   Genes: PHATRDRAFT_49702

753. Phospholipid: diacylglycerol acyltransferase (16:1(9Z)/20:5(5Z,8Z,11Z,14Z,17Z)/18:2(9Z,12Z))
   1,2-Diacyl-sn-glycerol(16:1(9Z)/20:5(5Z,8Z,11Z,14Z,17Z)) + Phosphatidylcholine(18:0/18:2(9Z,12Z)) → 1-18:0-2-lysophosphatidylcholine + Triacylglycerol (16:1(9Z)/20:5(5Z,8Z,11Z,14Z,17Z)/18:2(9Z,12Z))  (cytosol)
   Genes: PHATRDRAFT_49702

754. Phospholipid: diacylglycerol acyltransferase (16:1(9Z)/20:5(5Z,8Z,11Z,14Z,17Z)/18:2(9Z,12Z))
   1,2-Diacyl-sn-glycerol(16:1(9Z)/20:5(5Z,8Z,11Z,14Z,17Z)) + Phosphatidylcholine(18:2(9Z,12Z)/18:2(9Z,12Z)) → 1-18:2(9Z,12Z)-2-lysophosphatidylcholine + Triacylglycerol (16:1(9Z)/20:5(5Z,8Z,11Z,14Z,17Z)/18:2(9Z,12Z))  (cytosol)
   Genes: PHATRDRAFT_49702

755. Phospholipid: diacylglycerol acyltransferase (16:1(9Z)/20:5(5Z,8Z,11Z,14Z,17Z)/18:2(9Z,12Z))
   1,2-Diacyl-sn-glycerol(16:1(9Z)/20:5(5Z,8Z,11Z,14Z,17Z)) + Phosphatidylcholine(18:1(9Z)/18:2(9Z,12Z)) → 1-18:1(9Z)-2-lysophosphatidylcholine + Triacylglycerol (16:1(9Z)/20:5(5Z,8Z,11Z,14Z,17Z)/18:2(9Z,12Z))  (cytosol)
   Genes: PHATRDRAFT_49702

756. Phospholipid: diacylglycerol acyltransferase (16:1(9Z)/20:5(5Z,8Z,11Z,14Z,17Z)/18:2(9Z,12Z))
   1,2-Diacyl-sn-glycerol(16:1(9Z)/20:5(5Z,8Z,11Z,14Z,17Z)) + Phosphatidylcholine(20:5(5Z,8Z,11Z,14Z,17Z)/18:2(9Z,12Z)) → 1-20:5(5Z,8Z,11Z,14Z,17Z)-2-lysophosphatidylcholine + Triacylglycerol (16:1(9Z)/20:5(5Z,8Z,11Z,14Z,17Z)/18:2(9Z,12Z))  (cytosol)
   Genes: PHATRDRAFT_49702

757. Phospholipid: diacylglycerol acyltransferase (16:1(9Z)/20:5(5Z,8Z,11Z,14Z,17Z)/18:2(9Z,12Z))
   1,2-Diacyl-sn-glycerol(16:1(9Z)/20:5(5Z,8Z,11Z,14Z,17Z)) + Phosphatidylcholine(22:6(4Z,7Z,10Z,13Z,16Z,19Z)/18:2(9Z,12Z)) → 1-22:6(4Z,7Z,10Z,13Z,16Z,19Z)-2-lysophosphatidylcholine + Triacylglycerol (16:1(9Z)/20:5(5Z,8Z,11Z,14Z,17Z)/18:2(9Z,12Z))  (cytosol)
   Genes: PHATRDRAFT_49702

758. Phospholipid: diacylglycerol acyltransferase (16:1(9Z)/20:5(5Z,8Z,11Z,14Z,17Z)/18:2(9Z,12Z))
   1,2-Diacyl-sn-glycerol(16:1(9Z)/20:5(5Z,8Z,11Z,14Z,17Z)) + Phosphatidylethanolamine(14:0/18:2(9Z,12Z)) → 1-Acyl-sn-glycero-3-phosphoethanolamine (n-C14:0) + Triacylglycerol (16:1(9Z)/20:5(5Z,8Z,11Z,14Z,17Z)/18:2(9Z,12Z))  (cytosol)
   Genes: PHATRDRAFT_49702

759. Phospholipid: diacylglycerol acyltransferase (16:1(9Z)/20:5(5Z,8Z,11Z,14Z,17Z)/18:2(9Z,12Z))
   1,2-Diacyl-sn-glycerol(16:1(9Z)/20:5(5Z,8Z,11Z,14Z,17Z)) + Phosphatidylethanolamine(16:0/18:2(9Z,12Z)) → 1-Acyl-sn-glycero-3-phosphoethanolamine (n-C16:0) + Triacylglycerol (16:1(9Z)/20:5(5Z,8Z,11Z,14Z,17Z)/18:2(9Z,12Z))  (cytosol)
   Genes: PHATRDRAFT_49702

760. Phospholipid: diacylglycerol acyltransferase (16:1(9Z)/20:5(5Z,8Z,11Z,14Z,17Z)/18:2(9Z,12Z))
   1,2-Diacyl-sn-glycerol(16:1(9Z)/20:5(5Z,8Z,11Z,14Z,17Z)) + Phosphatidylethanolamine(16:1(9Z)/18:2(9Z,12Z)) → 1-Acyl-sn-glycero-3-phosphoethanolamine (n-C16:1) + Triacylglycerol (16:1(9Z)/20:5(5Z,8Z,11Z,14Z,17Z)/18:2(9Z,12Z))  (cytosol)
   Genes: PHATRDRAFT_49702

761. Phospholipid: diacylglycerol acyltransferase (16:1(9Z)/20:5(5Z,8Z,11Z,14Z,17Z)/18:2(9Z,12Z))
   1,2-Diacyl-sn-glycerol(16:1(9Z)/20:5(5Z,8Z,11Z,14Z,17Z)) + Phosphatidylethanolamine(18:0/18:2(9Z,12Z)) → 1-Acyl-sn-glycero-3-phosphoethanolamine (n-C18:0) + Triacylglycerol (16:1(9Z)/20:5(5Z,8Z,11Z,14Z,17Z)/18:2(9Z,12Z))  (cytosol)
   Genes: PHATRDRAFT_49702

762. Phospholipid: diacylglycerol acyltransferase (16:1(9Z)/20:5(5Z,8Z,11Z,14Z,17Z)/18:2(9Z,12Z))
   1,2-Diacyl-sn-glycerol(16:1(9Z)/20:5(5Z,8Z,11Z,14Z,17Z)) + Phosphatidylethanolamine(18:2(9Z,12Z)/18:2(9Z,12Z)) → 1-18:2(9Z,12Z)-2-lysophosphatidylethanolamine + Triacylglycerol (16:1(9Z)/20:5(5Z,8Z,11Z,14Z,17Z)/18:2(9Z,12Z))  (cytosol)
   Genes: PHATRDRAFT_49702

763. Phospholipid: diacylglycerol acyltransferase (16:1(9Z)/20:5(5Z,8Z,11Z,14Z,17Z)/18:2(9Z,12Z))
   1,2-Diacyl-sn-glycerol(16:1(9Z)/20:5(5Z,8Z,11Z,14Z,17Z)) + Phosphatidylethanolamine(18:1(9Z)/18:2(9Z,12Z)) → 1-Acyl-sn-glycero-3-phosphoethanolamine (n-C18:1) + Triacylglycerol (16:1(9Z)/20:5(5Z,8Z,11Z,14Z,17Z)/18:2(9Z,12Z))  (cytosol)
   Genes: PHATRDRAFT_49702

764. Phospholipid: diacylglycerol acyltransferase (16:1(9Z)/20:5(5Z,8Z,11Z,14Z,17Z)/18:2(9Z,12Z))
   1,2-Diacyl-sn-glycerol(16:1(9Z)/20:5(5Z,8Z,11Z,14Z,17Z)) + Phosphatidylethanolamine(20:5(5Z,8Z,11Z,14Z,17Z)/18:2(9Z,12Z)) → 1-20:5(5Z,8Z,11Z,14Z,17Z)-2-lysophosphatidylethanolamine + Triacylglycerol (16:1(9Z)/20:5(5Z,8Z,11Z,14Z,17Z)/18:2(9Z,12Z))  (cytosol)
   Genes: PHATRDRAFT_49702

765. Phospholipid: diacylglycerol acyltransferase (16:1(9Z)/20:5(5Z,8Z,11Z,14Z,17Z)/18:2(9Z,12Z))
   1,2-Diacyl-sn-glycerol(16:1(9Z)/20:5(5Z,8Z,11Z,14Z,17Z)) + Phosphatidylethanolamine(22:6(4Z,7Z,10Z,13Z,16Z,19Z)/18:2(9Z,12Z)) → 1-22:6(4Z,7Z,10Z,13Z,16Z,19Z)-2-lysophosphatidylethanolamine + Triacylglycerol (16:1(9Z)/20:5(5Z,8Z,11Z,14Z,17Z)/18:2(9Z,12Z))  (cytosol)
   Genes: PHATRDRAFT_49702

766. Phospholipid: diacylglycerol acyltransferase (16:1(9Z)/20:5(5Z,8Z,11Z,14Z,17Z)/18:1(9Z))
   1,2-Diacyl-sn-glycerol(16:1(9Z)/20:5(5Z,8Z,11Z,14Z,17Z)) + Phosphatidylcholine(14:0/18:1(9Z)) → 1-14:0-2-lysophosphatidylcholine + Triacylglycerol (16:1(9Z)/20:5(5Z,8Z,11Z,14Z,17Z)/18:1(9Z))  (cytosol)
   Genes: PHATRDRAFT_49702

767. Phospholipid: diacylglycerol acyltransferase (16:1(9Z)/20:5(5Z,8Z,11Z,14Z,17Z)/18:1(9Z))
   1,2-Diacyl-sn-glycerol(16:1(9Z)/20:5(5Z,8Z,11Z,14Z,17Z)) + Phosphatidylcholine(16:0/18:1(9Z)) → 1-16:0-2-lysophosphatidylcholine + Triacylglycerol (16:1(9Z)/20:5(5Z,8Z,11Z,14Z,17Z)/18:1(9Z))  (cytosol)
   Genes: PHATRDRAFT_49702

768. Phospholipid: diacylglycerol acyltransferase (16:1(9Z)/20:5(5Z,8Z,11Z,14Z,17Z)/18:1(9Z))
   1,2-Diacyl-sn-glycerol(16:1(9Z)/20:5(5Z,8Z,11Z,14Z,17Z)) + Phosphatidylcholine(16:1(9Z)/18:1(9Z)) → 1-16:1(9Z)-2-lysophosphatidylcholine + Triacylglycerol (16:1(9Z)/20:5(5Z,8Z,11Z,14Z,17Z)/18:1(9Z))  (cytosol)
   Genes: PHATRDRAFT_49702

769. Phospholipid: diacylglycerol acyltransferase (16:1(9Z)/20:5(5Z,8Z,11Z,14Z,17Z)/18:1(9Z))
   1,2-Diacyl-sn-glycerol(16:1(9Z)/20:5(5Z,8Z,11Z,14Z,17Z)) + Phosphatidylcholine(18:0/18:1(9Z)) → 1-18:0-2-lysophosphatidylcholine + Triacylglycerol (16:1(9Z)/20:5(5Z,8Z,11Z,14Z,17Z)/18:1(9Z))  (cytosol)
   Genes: PHATRDRAFT_49702

770. Phospholipid: diacylglycerol acyltransferase (16:1(9Z)/20:5(5Z,8Z,11Z,14Z,17Z)/18:1(9Z))
   1,2-Diacyl-sn-glycerol(16:1(9Z)/20:5(5Z,8Z,11Z,14Z,17Z)) + Phosphatidylcholine(18:1(9Z)/18:1(9Z)) → 1-18:1(9Z)-2-lysophosphatidylcholine + Triacylglycerol (16:1(9Z)/20:5(5Z,8Z,11Z,14Z,17Z)/18:1(9Z))  (cytosol)
   Genes: PHATRDRAFT_49702

771. Phospholipid: diacylglycerol acyltransferase (16:1(9Z)/20:5(5Z,8Z,11Z,14Z,17Z)/18:1(9Z))
   1,2-Diacyl-sn-glycerol(16:1(9Z)/20:5(5Z,8Z,11Z,14Z,17Z)) + Phosphatidylcholine(20:5(5Z,8Z,11Z,14Z,17Z)/18:1(9Z)) → 1-20:5(5Z,8Z,11Z,14Z,17Z)-2-lysophosphatidylcholine + Triacylglycerol (16:1(9Z)/20:5(5Z,8Z,11Z,14Z,17Z)/18:1(9Z))  (cytosol)
   Genes: PHATRDRAFT_49702

772. Phospholipid: diacylglycerol acyltransferase (16:1(9Z)/20:5(5Z,8Z,11Z,14Z,17Z)/18:1(9Z))
   1,2-Diacyl-sn-glycerol(16:1(9Z)/20:5(5Z,8Z,11Z,14Z,17Z)) + Phosphatidylcholine(22:6(4Z,7Z,10Z,13Z,16Z,19Z)/18:1(9Z)) → 1-22:6(4Z,7Z,10Z,13Z,16Z,19Z)-2-lysophosphatidylcholine + Triacylglycerol (16:1(9Z)/20:5(5Z,8Z,11Z,14Z,17Z)/18:1(9Z))  (cytosol)
   Genes: PHATRDRAFT_49702

773. Phospholipid: diacylglycerol acyltransferase (16:1(9Z)/20:5(5Z,8Z,11Z,14Z,17Z)/18:1(9Z))
   1,2-Diacyl-sn-glycerol(16:1(9Z)/20:5(5Z,8Z,11Z,14Z,17Z)) + Phosphatidylcholine(18:2(9Z,12Z)/18:1(9Z)) → 1-18:2(9Z,12Z)-2-lysophosphatidylcholine + Triacylglycerol (16:1(9Z)/20:5(5Z,8Z,11Z,14Z,17Z)/18:1(9Z))  (cytosol)
   Genes: PHATRDRAFT_49702

774. Phospholipid: diacylglycerol acyltransferase (16:1(9Z)/20:5(5Z,8Z,11Z,14Z,17Z)/18:1(9Z))
   1,2-Diacyl-sn-glycerol(16:1(9Z)/20:5(5Z,8Z,11Z,14Z,17Z)) + Phosphatidylethanolamine(14:0/18:1(9Z)) → 1-Acyl-sn-glycero-3-phosphoethanolamine (n-C14:0) + Triacylglycerol (16:1(9Z)/20:5(5Z,8Z,11Z,14Z,17Z)/18:1(9Z))  (cytosol)
   Genes: PHATRDRAFT_49702

775. Phospholipid: diacylglycerol acyltransferase (16:1(9Z)/20:5(5Z,8Z,11Z,14Z,17Z)/18:1(9Z))
   1,2-Diacyl-sn-glycerol(16:1(9Z)/20:5(5Z,8Z,11Z,14Z,17Z)) + Phosphatidylethanolamine(16:0/18:1(9Z)) → 1-Acyl-sn-glycero-3-phosphoethanolamine (n-C16:0) + Triacylglycerol (16:1(9Z)/20:5(5Z,8Z,11Z,14Z,17Z)/18:1(9Z))  (cytosol)
   Genes: PHATRDRAFT_49702

776. Phospholipid: diacylglycerol acyltransferase (16:1(9Z)/20:5(5Z,8Z,11Z,14Z,17Z)/18:1(9Z))
   1,2-Diacyl-sn-glycerol(16:1(9Z)/20:5(5Z,8Z,11Z,14Z,17Z)) + Phosphatidylethanolamine(16:1(9Z)/18:1(9Z)) → 1-Acyl-sn-glycero-3-phosphoethanolamine (n-C16:1) + Triacylglycerol (16:1(9Z)/20:5(5Z,8Z,11Z,14Z,17Z)/18:1(9Z))  (cytosol)
   Genes: PHATRDRAFT_49702

777. Phospholipid: diacylglycerol acyltransferase (16:1(9Z)/20:5(5Z,8Z,11Z,14Z,17Z)/18:1(9Z))
   1,2-Diacyl-sn-glycerol(16:1(9Z)/20:5(5Z,8Z,11Z,14Z,17Z)) + Phosphatidylethanolamine (18:0/18:1(9Z)) → 1-Acyl-sn-glycero-3-phosphoethanolamine (n-C18:0) + Triacylglycerol (16:1(9Z)/20:5(5Z,8Z,11Z,14Z,17Z)/18:1(9Z))  (cytosol)
   Genes: PHATRDRAFT_49702

778. Phospholipid: diacylglycerol acyltransferase (16:1(9Z)/20:5(5Z,8Z,11Z,14Z,17Z)/18:1(9Z))
   1,2-Diacyl-sn-glycerol(16:1(9Z)/20:5(5Z,8Z,11Z,14Z,17Z)) + Phosphatidylethanolamine(18:1(9Z)/18:1(9Z)) → 1-Acyl-sn-glycero-3-phosphoethanolamine (n-C18:1) + Triacylglycerol (16:1(9Z)/20:5(5Z,8Z,11Z,14Z,17Z)/18:1(9Z))  (cytosol)
   Genes: PHATRDRAFT_49702

779. Phospholipid: diacylglycerol acyltransferase (16:1(9Z)/20:5(5Z,8Z,11Z,14Z,17Z)/18:1(9Z))
   1,2-Diacyl-sn-glycerol(16:1(9Z)/20:5(5Z,8Z,11Z,14Z,17Z)) + Phosphatidylethanolamine(20:5(5Z,8Z,11Z,14Z,17Z)/18:1(9Z)) → 1-20:5(5Z,8Z,11Z,14Z,17Z)-2-lysophosphatidylethanolamine + Triacylglycerol (16:1(9Z)/20:5(5Z,8Z,11Z,14Z,17Z)/18:1(9Z))  (cytosol)
   Genes: PHATRDRAFT_49702

780. Phospholipid: diacylglycerol acyltransferase (16:1(9Z)/20:5(5Z,8Z,11Z,14Z,17Z)/18:1(9Z))
   1,2-Diacyl-sn-glycerol(16:1(9Z)/20:5(5Z,8Z,11Z,14Z,17Z)) + Phosphatidylethanolamine(22:6(4Z,7Z,10Z,13Z,16Z,19Z)/18:1(9Z)) → 1-22:6(4Z,7Z,10Z,13Z,16Z,19Z)-2-lysophosphatidylethanolamine + Triacylglycerol (16:1(9Z)/20:5(5Z,8Z,11Z,14Z,17Z)/18:1(9Z))  (cytosol)
   Genes: PHATRDRAFT_49702

781. Phospholipid: diacylglycerol acyltransferase (16:1(9Z)/20:5(5Z,8Z,11Z,14Z,17Z)/18:1(9Z))
   1,2-Diacyl-sn-glycerol(16:1(9Z)/20:5(5Z,8Z,11Z,14Z,17Z)) + Phosphatidylethanolamine(18:2(9Z,12Z)/18:1(9Z)) → 1-18:2(9Z,12Z)-2-lysophosphatidylethanolamine + Triacylglycerol (16:1(9Z)/20:5(5Z,8Z,11Z,14Z,17Z)/18:1(9Z))  (cytosol)
   Genes: PHATRDRAFT_49702

782. Phospholipid: diacylglycerol acyltransferase (14:0/20:5(5Z,8Z,11Z,14Z,17Z)/16:1(9Z))
   1,2-Diacyl-sn-glycerol(14:0/20:5(5Z,8Z,11Z,14Z,17Z)) + Phosphatidylcholine(14:0/16:1(9Z)) → 1-14:0-2-lysophosphatidylcholine + Triacylglycerol (14:0/20:5(5Z,8Z,11Z,14Z,17Z)/16:1(9Z))  (cytosol)
   Genes: PHATRDRAFT_49702

783. Phospholipid: diacylglycerol acyltransferase (14:0/20:5(5Z,8Z,11Z,14Z,17Z)/16:1(9Z))
   1,2-Diacyl-sn-glycerol(14:0/20:5(5Z,8Z,11Z,14Z,17Z)) + Phosphatidylcholine(16:0/16:1(9Z)) → 1-16:0-2-lysophosphatidylcholine + Triacylglycerol (14:0/20:5(5Z,8Z,11Z,14Z,17Z)/16:1(9Z))  (cytosol)
   Genes: PHATRDRAFT_49702

784. Phospholipid: diacylglycerol acyltransferase (14:0/20:5(5Z,8Z,11Z,14Z,17Z)/16:1(9Z))
   1,2-Diacyl-sn-glycerol(14:0/20:5(5Z,8Z,11Z,14Z,17Z)) + Phosphatidylcholine(16:1(9Z)/16:1(9Z)) → 1-16:1(9Z)-2-lysophosphatidylcholine + Triacylglycerol (14:0/20:5(5Z,8Z,11Z,14Z,17Z)/16:1(9Z))  (cytosol)
   Genes: PHATRDRAFT_49702

785. Phospholipid: diacylglycerol acyltransferase (14:0/20:5(5Z,8Z,11Z,14Z,17Z)/16:1(9Z))
   1,2-Diacyl-sn-glycerol(14:0/20:5(5Z,8Z,11Z,14Z,17Z)) + Phosphatidylcholine(18:0/16:1(9Z)) → 1-18:0-2-lysophosphatidylcholine + Triacylglycerol (14:0/20:5(5Z,8Z,11Z,14Z,17Z)/16:1(9Z))  (cytosol)
   Genes: PHATRDRAFT_49702

786. Phospholipid: diacylglycerol acyltransferase (14:0/20:5(5Z,8Z,11Z,14Z,17Z)/16:1(9Z))
   1,2-Diacyl-sn-glycerol(14:0/20:5(5Z,8Z,11Z,14Z,17Z)) + Phosphatidylcholine(18:1(9Z)/16:1(9Z)) → 1-18:1(9Z)-2-lysophosphatidylcholine + Triacylglycerol (14:0/20:5(5Z,8Z,11Z,14Z,17Z)/16:1(9Z))  (cytosol)
   Genes: PHATRDRAFT_49702

787. Phospholipid: diacylglycerol acyltransferase (14:0/20:5(5Z,8Z,11Z,14Z,17Z)/16:1(9Z))
   1,2-Diacyl-sn-glycerol(14:0/20:5(5Z,8Z,11Z,14Z,17Z)) + Phosphatidylcholine(20:5(5Z,8Z,11Z,14Z,17Z)/16:1(9Z)) → 1-20:5(5Z,8Z,11Z,14Z,17Z)-2-lysophosphatidylcholine + Triacylglycerol (14:0/20:5(5Z,8Z,11Z,14Z,17Z)/16:1(9Z))  (cytosol)
   Genes: PHATRDRAFT_49702

788. Phospholipid: diacylglycerol acyltransferase (14:0/20:5(5Z,8Z,11Z,14Z,17Z)/16:1(9Z))
   1,2-Diacyl-sn-glycerol(14:0/20:5(5Z,8Z,11Z,14Z,17Z)) + Phosphatidylcholine(22:6(4Z,7Z,10Z,13Z,16Z,19Z)/16:1(9Z)) → 1-22:6(4Z,7Z,10Z,13Z,16Z,19Z)-2-lysophosphatidylcholine + Triacylglycerol (14:0/20:5(5Z,8Z,11Z,14Z,17Z)/16:1(9Z))  (cytosol)
   Genes: PHATRDRAFT_49702

789. Phospholipid: diacylglycerol acyltransferase (14:0/20:5(5Z,8Z,11Z,14Z,17Z)/16:1(9Z))
   1,2-Diacyl-sn-glycerol(14:0/20:5(5Z,8Z,11Z,14Z,17Z)) + Phosphatidylcholine(18:2(9Z,12Z)/16:1(9Z)) → 1-18:2(9Z,12Z)-2-lysophosphatidylcholine + Triacylglycerol (14:0/20:5(5Z,8Z,11Z,14Z,17Z)/16:1(9Z))  (cytosol)
   Genes: PHATRDRAFT_49702

790. Phospholipid: diacylglycerol acyltransferase (14:0/20:5(5Z,8Z,11Z,14Z,17Z)/16:1(9Z))
   1,2-Diacyl-sn-glycerol(14:0/20:5(5Z,8Z,11Z,14Z,17Z)) + Phosphatidylethanolamine(14:0/16:1(9Z)) → 1-Acyl-sn-glycero-3-phosphoethanolamine (n-C14:0) + Triacylglycerol (14:0/20:5(5Z,8Z,11Z,14Z,17Z)/16:1(9Z))  (cytosol)
   Genes: PHATRDRAFT_49702

791. Phospholipid: diacylglycerol acyltransferase (14:0/20:5(5Z,8Z,11Z,14Z,17Z)/16:1(9Z))
   1,2-Diacyl-sn-glycerol(14:0/20:5(5Z,8Z,11Z,14Z,17Z)) + Phosphatidylethanolamine(16:0/16:1(9Z)) → 1-Acyl-sn-glycero-3-phosphoethanolamine (n-C16:0) + Triacylglycerol (14:0/20:5(5Z,8Z,11Z,14Z,17Z)/16:1(9Z))  (cytosol)
   Genes: PHATRDRAFT_49702

792. Phospholipid: diacylglycerol acyltransferase (14:0/20:5(5Z,8Z,11Z,14Z,17Z)/16:1(9Z))
   1,2-Diacyl-sn-glycerol(14:0/20:5(5Z,8Z,11Z,14Z,17Z)) + Phosphatidylethanolamine (dihexadec-9enoyl, n-C16:1) → 1-Acyl-sn-glycero-3-phosphoethanolamine (n-C16:1) + Triacylglycerol (14:0/20:5(5Z,8Z,11Z,14Z,17Z)/16:1(9Z))  (cytosol)
   Genes: PHATRDRAFT_49702

793. Phospholipid: diacylglycerol acyltransferase (14:0/20:5(5Z,8Z,11Z,14Z,17Z)/16:1(9Z))
   1,2-Diacyl-sn-glycerol(14:0/20:5(5Z,8Z,11Z,14Z,17Z)) + Phosphatidylethanolamine(18:0/16:1(9Z)) → 1-Acyl-sn-glycero-3-phosphoethanolamine (n-C18:0) + Triacylglycerol (14:0/20:5(5Z,8Z,11Z,14Z,17Z)/16:1(9Z))  (cytosol)
   Genes: PHATRDRAFT_49702

794. Phospholipid: diacylglycerol acyltransferase (14:0/20:5(5Z,8Z,11Z,14Z,17Z)/16:1(9Z))
   1,2-Diacyl-sn-glycerol(14:0/20:5(5Z,8Z,11Z,14Z,17Z)) + Phosphatidylethanolamine(18:1(9Z)/16:1(9Z)) → 1-Acyl-sn-glycero-3-phosphoethanolamine (n-C18:1) + Triacylglycerol (14:0/20:5(5Z,8Z,11Z,14Z,17Z)/16:1(9Z))  (cytosol)
   Genes: PHATRDRAFT_49702

795. Phospholipid: diacylglycerol acyltransferase (14:0/20:5(5Z,8Z,11Z,14Z,17Z)/16:1(9Z))
   1,2-Diacyl-sn-glycerol(14:0/20:5(5Z,8Z,11Z,14Z,17Z)) + Phosphatidylethanolamine(20:5(5Z,8Z,11Z,14Z,17Z)/16:1(9Z)) → 1-20:5(5Z,8Z,11Z,14Z,17Z)-2-lysophosphatidylethanolamine + Triacylglycerol (14:0/20:5(5Z,8Z,11Z,14Z,17Z)/16:1(9Z))  (cytosol)
   Genes: PHATRDRAFT_49702

796. Phospholipid: diacylglycerol acyltransferase (14:0/20:5(5Z,8Z,11Z,14Z,17Z)/16:1(9Z))
   1,2-Diacyl-sn-glycerol(14:0/20:5(5Z,8Z,11Z,14Z,17Z)) + Phosphatidylethanolamine(22:6(4Z,7Z,10Z,13Z,16Z,19Z)/16:1(9Z)) → 1-22:6(4Z,7Z,10Z,13Z,16Z,19Z)-2-lysophosphatidylethanolamine + Triacylglycerol (14:0/20:5(5Z,8Z,11Z,14Z,17Z)/16:1(9Z))  (cytosol)
   Genes: PHATRDRAFT_49702

797. Phospholipid: diacylglycerol acyltransferase (14:0/20:5(5Z,8Z,11Z,14Z,17Z)/16:1(9Z))
   1,2-Diacyl-sn-glycerol(14:0/20:5(5Z,8Z,11Z,14Z,17Z)) + Phosphatidylethanolamine(18:2(9Z,12Z)/16:1(9Z)) → 1-18:2(9Z,12Z)-2-lysophosphatidylethanolamine + Triacylglycerol (14:0/20:5(5Z,8Z,11Z,14Z,17Z)/16:1(9Z))  (cytosol)
   Genes: PHATRDRAFT_49702

798. Phospholipid: diacylglycerol acyltransferase (16:0/20:5(5Z,8Z,11Z,14Z,17Z)/16:0)
   1,2-Diacyl-sn-glycerol(16:0/20:5(5Z,8Z,11Z,14Z,17Z)) + Phosphatidylcholine(14:0/16:0) → 1-14:0-2-lysophosphatidylcholine + Triacylglycerol (16:0/20:5(5Z,8Z,11Z,14Z,17Z)/16:0)  (cytosol)
   Genes: PHATRDRAFT_49702

799. Phospholipid: diacylglycerol acyltransferase (16:0/20:5(5Z,8Z,11Z,14Z,17Z)/16:0)
   1,2-Diacyl-sn-glycerol(16:0/20:5(5Z,8Z,11Z,14Z,17Z)) + Phosphatidylcholine(16:0/16:0) → 1-16:0-2-lysophosphatidylcholine + Triacylglycerol (16:0/20:5(5Z,8Z,11Z,14Z,17Z)/16:0)  (cytosol)
   Genes: PHATRDRAFT_49702

800. Phospholipid: diacylglycerol acyltransferase (16:0/20:5(5Z,8Z,11Z,14Z,17Z)/16:0)
   1,2-Diacyl-sn-glycerol(16:0/20:5(5Z,8Z,11Z,14Z,17Z)) + Phosphatidylcholine(16:1(9Z)/16:0) → 1-16:1(9Z)-2-lysophosphatidylcholine + Triacylglycerol (16:0/20:5(5Z,8Z,11Z,14Z,17Z)/16:0)  (cytosol)
   Genes: PHATRDRAFT_49702

801. Phospholipid: diacylglycerol acyltransferase (16:0/20:5(5Z,8Z,11Z,14Z,17Z)/16:0)
   1,2-Diacyl-sn-glycerol(16:0/20:5(5Z,8Z,11Z,14Z,17Z)) + Phosphatidylcholine(18:0/16:0) → 1-18:0-2-lysophosphatidylcholine + Triacylglycerol (16:0/20:5(5Z,8Z,11Z,14Z,17Z)/16:0)  (cytosol)
   Genes: PHATRDRAFT_49702

802. Phospholipid: diacylglycerol acyltransferase (16:0/20:5(5Z,8Z,11Z,14Z,17Z)/16:0)
   1,2-Diacyl-sn-glycerol(16:0/20:5(5Z,8Z,11Z,14Z,17Z)) + Phosphatidylcholine(18:1(9Z)/16:0) → 1-18:1(9Z)-2-lysophosphatidylcholine + Triacylglycerol (16:0/20:5(5Z,8Z,11Z,14Z,17Z)/16:0)  (cytosol)
   Genes: PHATRDRAFT_49702

803. Phospholipid: diacylglycerol acyltransferase (16:0/20:5(5Z,8Z,11Z,14Z,17Z)/16:0)
   1,2-Diacyl-sn-glycerol(16:0/20:5(5Z,8Z,11Z,14Z,17Z)) + Phosphatidylcholine(20:5(5Z,8Z,11Z,14Z,17Z)/16:0) → 1-20:5(5Z,8Z,11Z,14Z,17Z)-2-lysophosphatidylcholine + Triacylglycerol (16:0/20:5(5Z,8Z,11Z,14Z,17Z)/16:0)  (cytosol)
   Genes: PHATRDRAFT_49702

804. Phospholipid: diacylglycerol acyltransferase (16:0/20:5(5Z,8Z,11Z,14Z,17Z)/16:0)
   1,2-Diacyl-sn-glycerol(16:0/20:5(5Z,8Z,11Z,14Z,17Z)) + Phosphatidylcholine(22:6(4Z,7Z,10Z,13Z,16Z,19Z)/16:0) → 1-22:6(4Z,7Z,10Z,13Z,16Z,19Z)-2-lysophosphatidylcholine + Triacylglycerol (16:0/20:5(5Z,8Z,11Z,14Z,17Z)/16:0)  (cytosol)
   Genes: PHATRDRAFT_49702

805. Phospholipid: diacylglycerol acyltransferase (16:0/20:5(5Z,8Z,11Z,14Z,17Z)/16:0)
   1,2-Diacyl-sn-glycerol(16:0/20:5(5Z,8Z,11Z,14Z,17Z)) + Phosphatidylcholine(18:2(9Z,12Z)/16:0) → 1-18:2(9Z,12Z)-2-lysophosphatidylcholine + Triacylglycerol (16:0/20:5(5Z,8Z,11Z,14Z,17Z)/16:0)  (cytosol)
   Genes: PHATRDRAFT_49702

806. Phospholipid: diacylglycerol acyltransferase (16:0/20:5(5Z,8Z,11Z,14Z,17Z)/16:0)
   1,2-Diacyl-sn-glycerol(16:0/20:5(5Z,8Z,11Z,14Z,17Z)) + Phosphatidylethanolamine(14:0/16:0) → 1-Acyl-sn-glycero-3-phosphoethanolamine (n-C14:0) + Triacylglycerol (16:0/20:5(5Z,8Z,11Z,14Z,17Z)/16:0)  (cytosol)
   Genes: PHATRDRAFT_49702

807. Phospholipid: diacylglycerol acyltransferase (16:0/20:5(5Z,8Z,11Z,14Z,17Z)/16:0)
   1,2-Diacyl-sn-glycerol(16:0/20:5(5Z,8Z,11Z,14Z,17Z)) + Phosphatidylethanolamine (dihexadecanoyl, n-C16:0) → 1-Acyl-sn-glycero-3-phosphoethanolamine (n-C16:0) + Triacylglycerol (16:0/20:5(5Z,8Z,11Z,14Z,17Z)/16:0)  (cytosol)
   Genes: PHATRDRAFT_49702

808. Phospholipid: diacylglycerol acyltransferase (16:0/20:5(5Z,8Z,11Z,14Z,17Z)/16:0)
   1,2-Diacyl-sn-glycerol(16:0/20:5(5Z,8Z,11Z,14Z,17Z)) + Phosphatidylethanolamine(16:1(9Z)/16:0) → 1-Acyl-sn-glycero-3-phosphoethanolamine (n-C16:1) + Triacylglycerol (16:0/20:5(5Z,8Z,11Z,14Z,17Z)/16:0)  (cytosol)
   Genes: PHATRDRAFT_49702

809. Phospholipid: diacylglycerol acyltransferase (16:0/20:5(5Z,8Z,11Z,14Z,17Z)/16:0)
   1,2-Diacyl-sn-glycerol(16:0/20:5(5Z,8Z,11Z,14Z,17Z)) + Phosphatidylethanolamine(18:0/16:0) → 1-Acyl-sn-glycero-3-phosphoethanolamine (n-C18:0) + Triacylglycerol (16:0/20:5(5Z,8Z,11Z,14Z,17Z)/16:0)  (cytosol)
   Genes: PHATRDRAFT_49702

810. Phospholipid: diacylglycerol acyltransferase (16:0/20:5(5Z,8Z,11Z,14Z,17Z)/16:0)
   1,2-Diacyl-sn-glycerol(16:0/20:5(5Z,8Z,11Z,14Z,17Z)) + Phosphatidylethanolamine(18:1(9Z)/16:0) → 1-Acyl-sn-glycero-3-phosphoethanolamine (n-C18:1) + Triacylglycerol (16:0/20:5(5Z,8Z,11Z,14Z,17Z)/16:0)  (cytosol)
   Genes: PHATRDRAFT_49702

811. Phospholipid: diacylglycerol acyltransferase (16:0/20:5(5Z,8Z,11Z,14Z,17Z)/16:0)
   1,2-Diacyl-sn-glycerol(16:0/20:5(5Z,8Z,11Z,14Z,17Z)) + Phosphatidylethanolamine(20:5(5Z,8Z,11Z,14Z,17Z)/16:0) → 1-20:5(5Z,8Z,11Z,14Z,17Z)-2-lysophosphatidylethanolamine + Triacylglycerol (16:0/20:5(5Z,8Z,11Z,14Z,17Z)/16:0)  (cytosol)
   Genes: PHATRDRAFT_49702

812. Phospholipid: diacylglycerol acyltransferase (16:0/20:5(5Z,8Z,11Z,14Z,17Z)/16:0)
   1,2-Diacyl-sn-glycerol(16:0/20:5(5Z,8Z,11Z,14Z,17Z)) + Phosphatidylethanolamine(22:6(4Z,7Z,10Z,13Z,16Z,19Z)/16:0) → 1-22:6(4Z,7Z,10Z,13Z,16Z,19Z)-2-lysophosphatidylethanolamine + Triacylglycerol (16:0/20:5(5Z,8Z,11Z,14Z,17Z)/16:0)  (cytosol)
   Genes: PHATRDRAFT_49702

813. Phospholipid: diacylglycerol acyltransferase (16:0/20:5(5Z,8Z,11Z,14Z,17Z)/16:0)
   1,2-Diacyl-sn-glycerol(16:0/20:5(5Z,8Z,11Z,14Z,17Z)) + Phosphatidylethanolamine(18:2(9Z,12Z)/16:0) → 1-18:2(9Z,12Z)-2-lysophosphatidylethanolamine + Triacylglycerol (16:0/20:5(5Z,8Z,11Z,14Z,17Z)/16:0)  (cytosol)
   Genes: PHATRDRAFT_49702

814. Phospholipid: diacylglycerol acyltransferase (16:0/16:1(9Z)/16:1(9Z))
   1,2-Diacyl-sn-glycerol(16:0/16:1(9Z)) + Phosphatidylcholine(14:0/16:1(9Z)) → 1-14:0-2-lysophosphatidylcholine + Triacylglycerol (16:0/16:1(9Z)/16:1(9Z))  (cytosol)
   Genes: PHATRDRAFT_49702

815. Phospholipid: diacylglycerol acyltransferase (16:0/16:1(9Z)/16:1(9Z))
   1,2-Diacyl-sn-glycerol(16:0/16:1(9Z)) + Phosphatidylcholine(16:0/16:1(9Z)) → 1-16:0-2-lysophosphatidylcholine + Triacylglycerol (16:0/16:1(9Z)/16:1(9Z))  (cytosol)
   Genes: PHATRDRAFT_49702

816. Phospholipid: diacylglycerol acyltransferase (16:0/16:1(9Z)/16:1(9Z))
   1,2-Diacyl-sn-glycerol(16:0/16:1(9Z)) + Phosphatidylcholine(16:1(9Z)/16:1(9Z)) → 1-16:1(9Z)-2-lysophosphatidylcholine + Triacylglycerol (16:0/16:1(9Z)/16:1(9Z))  (cytosol)
   Genes: PHATRDRAFT_49702

817. Phospholipid: diacylglycerol acyltransferase (16:0/16:1(9Z)/16:1(9Z))
   1,2-Diacyl-sn-glycerol(16:0/16:1(9Z)) + Phosphatidylcholine(18:0/16:1(9Z)) → 1-18:0-2-lysophosphatidylcholine + Triacylglycerol (16:0/16:1(9Z)/16:1(9Z))  (cytosol)
   Genes: PHATRDRAFT_49702

818. Phospholipid: diacylglycerol acyltransferase (16:0/16:1(9Z)/16:1(9Z))
   1,2-Diacyl-sn-glycerol(16:0/16:1(9Z)) + Phosphatidylcholine(18:1(9Z)/16:1(9Z)) → 1-18:1(9Z)-2-lysophosphatidylcholine + Triacylglycerol (16:0/16:1(9Z)/16:1(9Z))  (cytosol)
   Genes: PHATRDRAFT_49702

819. Phospholipid: diacylglycerol acyltransferase (16:0/16:1(9Z)/16:1(9Z))
   1,2-Diacyl-sn-glycerol(16:0/16:1(9Z)) + Phosphatidylcholine(20:5(5Z,8Z,11Z,14Z,17Z)/16:1(9Z)) → 1-20:5(5Z,8Z,11Z,14Z,17Z)-2-lysophosphatidylcholine + Triacylglycerol (16:0/16:1(9Z)/16:1(9Z))  (cytosol)
   Genes: PHATRDRAFT_49702

820. Phospholipid: diacylglycerol acyltransferase (16:0/16:1(9Z)/16:1(9Z))
   1,2-Diacyl-sn-glycerol(16:0/16:1(9Z)) + Phosphatidylcholine(22:6(4Z,7Z,10Z,13Z,16Z,19Z)/16:1(9Z)) → 1-22:6(4Z,7Z,10Z,13Z,16Z,19Z)-2-lysophosphatidylcholine + Triacylglycerol (16:0/16:1(9Z)/16:1(9Z))  (cytosol)
   Genes: PHATRDRAFT_49702

821. Phospholipid: diacylglycerol acyltransferase (16:0/16:1(9Z)/16:1(9Z))
   1,2-Diacyl-sn-glycerol(16:0/16:1(9Z)) + Phosphatidylcholine(18:2(9Z,12Z)/16:1(9Z)) → 1-18:2(9Z,12Z)-2-lysophosphatidylcholine + Triacylglycerol (16:0/16:1(9Z)/16:1(9Z))  (cytosol)
   Genes: PHATRDRAFT_49702

822. Phospholipid: diacylglycerol acyltransferase (16:0/16:1(9Z)/16:1(9Z))
   1,2-Diacyl-sn-glycerol(16:0/16:1(9Z)) + Phosphatidylethanolamine(14:0/16:1(9Z)) → 1-Acyl-sn-glycero-3-phosphoethanolamine (n-C14:0) + Triacylglycerol (16:0/16:1(9Z)/16:1(9Z))  (cytosol)
   Genes: PHATRDRAFT_49702

823. Phospholipid: diacylglycerol acyltransferase (16:0/16:1(9Z)/16:1(9Z))
   1,2-Diacyl-sn-glycerol(16:0/16:1(9Z)) + Phosphatidylethanolamine(16:0/16:1(9Z)) → 1-Acyl-sn-glycero-3-phosphoethanolamine (n-C16:0) + Triacylglycerol (16:0/16:1(9Z)/16:1(9Z))  (cytosol)
   Genes: PHATRDRAFT_49702

824. Phospholipid: diacylglycerol acyltransferase (16:0/16:1(9Z)/16:1(9Z))
   1,2-Diacyl-sn-glycerol(16:0/16:1(9Z)) + Phosphatidylethanolamine (dihexadec-9enoyl, n-C16:1) → 1-Acyl-sn-glycero-3-phosphoethanolamine (n-C16:1) + Triacylglycerol (16:0/16:1(9Z)/16:1(9Z))  (cytosol)
   Genes: PHATRDRAFT_49702

825. Phospholipid: diacylglycerol acyltransferase (16:0/16:1(9Z)/16:1(9Z))
   1,2-Diacyl-sn-glycerol(16:0/16:1(9Z)) + Phosphatidylethanolamine(18:0/16:1(9Z)) → 1-Acyl-sn-glycero-3-phosphoethanolamine (n-C18:0) + Triacylglycerol (16:0/16:1(9Z)/16:1(9Z))  (cytosol)
   Genes: PHATRDRAFT_49702

826. Phospholipid: diacylglycerol acyltransferase (16:0/16:1(9Z)/16:1(9Z))
   1,2-Diacyl-sn-glycerol(16:0/16:1(9Z)) + Phosphatidylethanolamine(18:1(9Z)/16:1(9Z)) → 1-Acyl-sn-glycero-3-phosphoethanolamine (n-C18:1) + Triacylglycerol (16:0/16:1(9Z)/16:1(9Z))  (cytosol)
   Genes: PHATRDRAFT_49702

827. Phospholipid: diacylglycerol acyltransferase (16:0/16:1(9Z)/16:1(9Z))
   1,2-Diacyl-sn-glycerol(16:0/16:1(9Z)) + Phosphatidylethanolamine(20:5(5Z,8Z,11Z,14Z,17Z)/16:1(9Z)) → 1-20:5(5Z,8Z,11Z,14Z,17Z)-2-lysophosphatidylethanolamine + Triacylglycerol (16:0/16:1(9Z)/16:1(9Z))  (cytosol)
   Genes: PHATRDRAFT_49702

828. Phospholipid: diacylglycerol acyltransferase (16:0/16:1(9Z)/16:1(9Z))
   1,2-Diacyl-sn-glycerol(16:0/16:1(9Z)) + Phosphatidylethanolamine(22:6(4Z,7Z,10Z,13Z,16Z,19Z)/16:1(9Z)) → 1-22:6(4Z,7Z,10Z,13Z,16Z,19Z)-2-lysophosphatidylethanolamine + Triacylglycerol (16:0/16:1(9Z)/16:1(9Z))  (cytosol)
   Genes: PHATRDRAFT_49702

829. Phospholipid: diacylglycerol acyltransferase (16:0/16:1(9Z)/16:1(9Z))
   1,2-Diacyl-sn-glycerol(16:0/16:1(9Z)) + Phosphatidylethanolamine(18:2(9Z,12Z)/16:1(9Z)) → 1-18:2(9Z,12Z)-2-lysophosphatidylethanolamine + Triacylglycerol (16:0/16:1(9Z)/16:1(9Z))  (cytosol)
   Genes: PHATRDRAFT_49702

830. Phospholipid: diacylglycerol acyltransferase (20:5(5Z,8Z,11Z,14Z,17Z)/20:5(5Z,8Z,11Z,14Z,17Z)/18:2(9Z,12Z))
   1,2-Diacyl-sn-glycerol(20:5(5Z,8Z,11Z,14Z,17Z)/20:5(5Z,8Z,11Z,14Z,17Z)) + Phosphatidylcholine(14:0/18:2(9Z,12Z)) → 1-14:0-2-lysophosphatidylcholine + Triacylglycerol (20:5(5Z,8Z,11Z,14Z,17Z)/20:5(5Z,8Z,11Z,14Z,17Z)/18:2(9Z,12Z))  (cytosol)
   Genes: PHATRDRAFT_49702

831. Phospholipid: diacylglycerol acyltransferase (20:5(5Z,8Z,11Z,14Z,17Z)/20:5(5Z,8Z,11Z,14Z,17Z)/18:2(9Z,12Z))
   1,2-Diacyl-sn-glycerol(20:5(5Z,8Z,11Z,14Z,17Z)/20:5(5Z,8Z,11Z,14Z,17Z)) + Phosphatidylcholine(16:0/18:2(9Z,12Z)) → 1-16:0-2-lysophosphatidylcholine + Triacylglycerol (20:5(5Z,8Z,11Z,14Z,17Z)/20:5(5Z,8Z,11Z,14Z,17Z)/18:2(9Z,12Z))  (cytosol)
   Genes: PHATRDRAFT_49702

832. Phospholipid: diacylglycerol acyltransferase (20:5(5Z,8Z,11Z,14Z,17Z)/20:5(5Z,8Z,11Z,14Z,17Z)/18:2(9Z,12Z))
   1,2-Diacyl-sn-glycerol(20:5(5Z,8Z,11Z,14Z,17Z)/20:5(5Z,8Z,11Z,14Z,17Z)) + Phosphatidylcholine(16:1(9Z)/18:2(9Z,12Z)) → 1-16:1(9Z)-2-lysophosphatidylcholine + Triacylglycerol (20:5(5Z,8Z,11Z,14Z,17Z)/20:5(5Z,8Z,11Z,14Z,17Z)/18:2(9Z,12Z))  (cytosol)
   Genes: PHATRDRAFT_49702

833. Phospholipid: diacylglycerol acyltransferase (20:5(5Z,8Z,11Z,14Z,17Z)/20:5(5Z,8Z,11Z,14Z,17Z)/18:2(9Z,12Z))
   1,2-Diacyl-sn-glycerol(20:5(5Z,8Z,11Z,14Z,17Z)/20:5(5Z,8Z,11Z,14Z,17Z)) + Phosphatidylcholine(18:0/18:2(9Z,12Z)) → 1-18:0-2-lysophosphatidylcholine + Triacylglycerol (20:5(5Z,8Z,11Z,14Z,17Z)/20:5(5Z,8Z,11Z,14Z,17Z)/18:2(9Z,12Z))  (cytosol)
   Genes: PHATRDRAFT_49702